Pyruvate metabolism - Arthrobacter sp. U41
KEGG pathway aru00620
Organism: Arthrobacter sp. U41 (Prokaryotes > Bacteria > Actinomycetota > Arthrobacter)
The steps and any description are KEGG's general ones. This genome's genes are matched to them by orthology.
Class: Metabolism > Carbohydrate metabolism

Pyruvate oxidation, pyruvate => acetyl-CoA (module M00307, complete in this genome)
1. Pyruvate + Thiamin diphosphate => 2-(alpha-Hydroxyethyl)thiamine diphosphate. Pyruvate + Thiamin diphosphate <=> 2-(alpha-Hydroxyethyl)thiamine diphosphate + CO2 (R00014, EC 1.2.4.1). Catalysed by pyruvate dehydrogenase E1 component subunit alpha: ASPU41_08220; pyruvate dehydrogenase E1 component subunit beta: ASPU41_08215; pyruvate dehydrogenase E1 component: ASPU41_18005.
2. 2-(alpha-Hydroxyethyl)thiamine diphosphate + Enzyme N6-(lipoyl)lysine <=> [Dihydrolipoyllysine-residue acetyltransferase] S-acetyldihydrolipoyllysine + Thiamin diphosphate (R03270, EC 1.2.4.1). Catalysed by pyruvate dehydrogenase E1 component subunit alpha: ASPU41_08220; pyruvate dehydrogenase E1 component subunit beta: ASPU41_08215; pyruvate dehydrogenase E1 component: ASPU41_18005.
3. [Dihydrolipoyllysine-residue acetyltransferase] S-acetyldihydrolipoyllysine <=> Acetyl-CoA + Enzyme N6-(dihydrolipoyl)lysine. Acetyl-CoA + Enzyme N6-(dihydrolipoyl)lysine <=> CoA + [Dihydrolipoyllysine-residue acetyltransferase] S-acetyldihydrolipoyllysine (R02569, EC 2.3.1.12). Catalysed by pyruvate dehydrogenase E2 component (dihydrolipoyllysine-residue acetyltransferase): ASPU41_08210, ASPU41_13345.
* Alternative to steps 1-3: Pyruvate => Acetyl-CoA. Pyruvate + CoA + NAD+ <=> Acetyl-CoA + CO2 + NADH + H+ (R00209, EC 1.2.1.104). Catalysed by pyruvate dehydrogenase E1 component subunit alpha: ASPU41_08220; pyruvate dehydrogenase E1 component subunit beta: ASPU41_08215; pyruvate dehydrogenase E1 component: ASPU41_18005; dihydrolipoyl dehydrogenase: ASPU41_13350; pyruvate dehydrogenase E2 component (dihydrolipoyllysine-residue acetyltransferase): ASPU41_08210, ASPU41_13345.
4. Enzyme N6-(dihydrolipoyl)lysine <=> Enzyme N6-(lipoyl)lysine. Enzyme N6-(dihydrolipoyl)lysine + NAD+ <=> Enzyme N6-(lipoyl)lysine + NADH + H+ (R07618, EC 1.8.1.4). Catalysed by dihydrolipoyl dehydrogenase: ASPU41_13350.

Phosphate acetyltransferase-acetate kinase pathway, acetyl-CoA => acetate (module M00579, complete in this genome)
1. Acetyl-CoA <=> Acetyl phosphate. Acetyl-CoA + Orthophosphate <=> CoA + Acetyl phosphate (R00230, EC 2.3.1.8). Catalysed by phosphate acetyltransferase: ASPU41_02255.
2. Acetyl phosphate <=> Acetate. ATP + Acetate <=> ADP + Acetyl phosphate (R00315, EC 2.7.2.1). Catalysed by acetate kinase: ASPU41_02245.

Further reactions
* Phosphoenolpyruvate => Oxaloacetate. Orthophosphate + Oxaloacetate <=> H2O + Phosphoenolpyruvate + CO2 (R00345, EC 4.1.1.31). Catalysed by phosphoenolpyruvate carboxylase: ASPU41_08665.
* Pyruvate <=> Phosphoenolpyruvate. ATP + Pyruvate + H2O <=> AMP + Phosphoenolpyruvate + Orthophosphate (R00199, EC 2.7.9.2). Catalysed by pyruvate, water dikinase: ASPU41_06380, ASPU41_06385, ASPU41_07465, ASPU41_08720.
* Phosphoenolpyruvate => Pyruvate. ATP + Pyruvate <=> ADP + Phosphoenolpyruvate (R00200, EC 2.7.1.40). Catalysed by pyruvate kinase: ASPU41_13795.
* Acetyl phosphate => Acetate. Acetyl phosphate + H2O <=> Acetate + Orthophosphate (R00317, EC 3.6.1.7). Catalysed by acylphosphatase: ASPU41_10025.
* Acetate <=> Acetyl adenylate. ATP + Acetate <=> Diphosphate + Acetyl adenylate (R00316, EC 6.2.1.1). Catalysed by acetyl-CoA synthetase: ASPU41_02680, ASPU41_08090, ASPU41_08225, ASPU41_08315, ASPU41_20740.
* Acetyl adenylate <=> Acetyl-CoA. Acetyl adenylate + CoA <=> AMP + Acetyl-CoA (R00236, EC 6.2.1.1). Catalysed by acetyl-CoA synthetase: ASPU41_02680, ASPU41_08090, ASPU41_08225, ASPU41_08315, ASPU41_20740.
* Acetyl-CoA => Acetoacetyl-CoA. 2 Acetyl-CoA <=> CoA + Acetoacetyl-CoA (R00238, EC 2.3.1.9). Catalysed by acetyl-CoA C-acetyltransferase: ASPU41_00910, ASPU41_06280, ASPU41_08170, ASPU41_11115, ASPU41_15600, ASPU41_15800.
* Acetyl-CoA => (S)-Malate. (S)-Malate + CoA <=> Acetyl-CoA + H2O + Glyoxylate (R00472, EC 2.3.3.9). Catalysed by malate synthase: ASPU41_14575.
* (S)-Malate <=> Pyruvate. (S)-Malate + NAD+ <=> Pyruvate + CO2 + NADH + H+ (R00214, EC 1.1.1.38). Catalysed by malate dehydrogenase (oxaloacetate-decarboxylating): ASPU41_04955.
* Pyruvate => Oxaloacetate. ATP + Pyruvate + HCO3- <=> ADP + Orthophosphate + Oxaloacetate (R00344, EC 6.4.1.1). Catalysed by pyruvate carboxylase: ASPU41_13045.
* Pyruvate => Acetate. Pyruvate + Ubiquinone + H2O <=> Acetate + Ubiquinol + CO2 (R03145, EC 1.2.5.1). Catalysed by pyruvate dehydrogenase (quinone): ASPU41_08545.
* Acetyl-CoA => Malonyl-CoA. ATP + Acetyl-CoA + HCO3- <=> ADP + Orthophosphate + Malonyl-CoA (R00742, EC 6.4.1.2). Catalysed by acetyl-CoA carboxylase, biotin carboxylase subunit: ASPU41_03585; acetyl-CoA carboxylase biotin carboxyl carrier protein: ASPU41_03580; acetyl-CoA/propionyl-CoA/long-chain acyl-CoA carboxylase, biotin carboxylase, biotin carboxyl carrier protein: ASPU41_05920, ASPU41_11590.
* Acetyl-CoA => alpha-Isopropylmalate. alpha-Isopropylmalate + CoA <=> Acetyl-CoA + 3-Methyl-2-oxobutanoic acid + H2O (R01213, EC 2.3.3.13). Catalysed by 2-isopropylmalate synthase: ASPU41_16235.
* (R)-Lactate => Pyruvate. (R)-Lactate + Acceptor <=> Pyruvate + Reduced acceptor (R00297, EC 1.1.99.6). Catalysed by D-lactate dehydrogenase: ASPU41_05575.
* Phosphoenolpyruvate => Pyruvate. Nucleoside triphosphate + Pyruvate <=> NDP + Phosphoenolpyruvate (R02320, EC 2.7.1.40). Catalysed by pyruvate kinase: ASPU41_13795.
* Oxaloacetate <=> Phosphoenolpyruvate. GTP + Oxaloacetate <=> GDP + Phosphoenolpyruvate + CO2 (R00431, EC 4.1.1.32). Catalysed by phosphoenolpyruvate carboxykinase (GTP): ASPU41_08955.
* Oxaloacetate <=> Phosphoenolpyruvate. ITP + Oxaloacetate <=> IDP + Phosphoenolpyruvate + CO2 (R00726, EC 4.1.1.32). Catalysed by phosphoenolpyruvate carboxykinase (GTP): ASPU41_08955.
* (S)-Malate <=> Fumarate. (S)-Malate <=> Fumarate + H2O (R01082, EC 4.2.1.2). Catalysed by fumarate hydratase, class II: aspA (ASPU41_11215).
* (S)-Malate <=> Oxaloacetate. (S)-Malate + FAD <=> Oxaloacetate + FADH2 (R01257, EC 1.1.5.4). Catalysed by malate dehydrogenase (quinone): ASPU41_18650.
* (S)-Lactate <=> Pyruvate. (S)-Lactate + NAD+ <=> Pyruvate + NADH + H+ (R00703, EC 1.1.1.27). Catalysed by L-lactate dehydrogenase: ASPU41_04880.
* Ethanol <=> Acetaldehyde. Ethanol + NADP+ <=> Acetaldehyde + NADPH + H+ (R00746, EC 1.1.1.2). Catalysed by alcohol dehydrogenase (NADP+): ASPU41_06205, ASPU41_19135.
* Acetaldehyde <=> Acetate. Acetaldehyde + NAD+ + H2O <=> Acetate + NADH + H+ (R00710, EC 1.2.1.3). Catalysed by aldehyde dehydrogenase (NAD+): ASPU41_06410, ASPU41_17545.
* Acetaldehyde <=> Acetate. Acetaldehyde + NADP+ + H2O <=> Acetate + NADPH + H+ (R00711, EC 1.2.1.-). Catalysed by aldehyde dehydrogenase: ASPU41_01470.
* Ethanol <=> Acetaldehyde. Ethanol + NAD+ <=> Acetaldehyde + NADH + H+ (R00754, EC 1.1.1.1). Catalysed by alcohol dehydrogenase, propanol-preferring: ASPU41_01465, ASPU41_07490.

Other genes on the map
* ASPU41_02500: alpha-hydroxy-acid oxidizing enzyme [K29125; EC 1.1.5.15]
* ASPU41_08530: malate synthase

Modules complete in this genome
* Phosphate acetyltransferase-acetate kinase pathway, acetyl-CoA => acetate (M00579)
* Pyruvate oxidation, pyruvate => acetyl-CoA (M00307)
